# Glutathione metabolism - Halodesulfurarchaeum formicicum HSR6
KEGG pathway hhsr00480
Organism: Halodesulfurarchaeum formicicum HSR6 (Prokaryotes > Archaea > Methanobacteriota > Halodesulfurarchaeum)
Projected from a reference pathway through KEGG orthologs, so not all of it need apply to this organism.
Class: Metabolism > Metabolism of other amino acids

## Reactions
L-Glutamate => gamma-L-Glutamyl-L-cysteine. ATP + L-Glutamate + L-Cysteine <=> ADP + Orthophosphate + gamma-L-Glutamyl-L-cysteine (R00894, EC 6.3.2.2). Catalysed by glutamate---cysteine ligase / carboxylate-amine ligase: gcs (HSR6_0568).
NADP+ => NADPH. Isocitrate + NADP+ <=> 2-Oxoglutarate + CO2 + NADPH + H+ (R00267, EC 1.1.1.42). Catalysed by isocitrate dehydrogenase: icd (HSR6_1924).
NADP+ => NADPH. 6-Phospho-D-gluconate + NADP+ <=> D-Ribulose 5-phosphate + CO2 + NADPH + H+ (R01528, EC 1.1.1.44). Catalysed by 6-phosphogluconate dehydrogenase: gnd (HSR6_1699).
